iPN730 (itsamit/Lachancea-kluyveri): Glyoxylate and dicarboxylate metabolism
Organism: an organism or community that the file does not name
3 reactions and 3 genes.
The model file names no subsystems; reactions are grouped by the subsystem or pathway that their identifiers have in BiGG, VMH, KEGG or MetaCyc, so a group may be only a fragment of its pathway.

- 2 H2O2 -> 2 H2O + O2 in the cytosol. catalase (EC 1.11.1.21, 1.11.1.6), encoded by PCCGCIGL_04798.
- Isocitrate -> Glyoxalate + Succinate in the cytosol. Isocitrate lyase (EC 4.1.3.1), encoded by PCCGCIGL_04976.
- 2 H2O2 -> 2 H2O + O2 in the peroxisome. catalase A peroxisomal (EC 1.11.1.21, 1.11.1.6), encoded by PCCGCIGL_07391.

Genes: PCCGCIGL_04798, PCCGCIGL_04976, PCCGCIGL_07391